One subsystem of SRR9222324.asm1 (Gibbons-Lab/2021_microbiome_course_data), a genome-scale metabolic model of an organism or community that the file does not name: 15 reactions and 11 genes.
The model file names no subsystems; reactions are grouped by the subsystem or pathway that their identifiers have in BiGG, VMH, KEGG or MetaCyc, so a group may be only a fragment of its pathway.

- Acetyl-CoA + H2O + 2,3,4,5-Tetrahydrodipicolinate <=> N Acetyl L 2 amino 6 oxopimelate + CoA in the cytosol. Tetrahydrodipicolinate acetyltransferase (EC 2.3.1.-, 2.3.1.89), no gene assigned.
- N Acetyl L 2 amino 6 oxopimelate + L-Glutamate => N6 Acetyl LL 2 6 diaminopimelate + 2-Oxoglutarate in the cytosol. Acetyl L L diaminopimelate aminotransferase, encoded by k141_39_409.
- N6 Acetyl LL 2 6 diaminopimelate + H2O <=> LL-2,6-Diaminoheptanedioate + Acetate in the cytosol. N6 acetyl LL 2 6 diaminoheptanedioate amidohydrolase, no gene assigned.
- L-Glutamate + 3-(Imidazol-4-yl)-2-oxopropyl phosphate <=> 2-Oxoglutarate + L-Histidinol phosphate in the cytosol. Histidinol phosphate transaminase (EC 2.6.1.9), encoded by k141_17_28 or k141_39_372.
- (R)-2,3-Dihydroxy-3-methylpentanoate => R 2 Oxo 3 methylpentanoate + H2O in the cytosol. Dihydroxy acid dehydratase  2 3 dihydroxy 3 methylpentanoate, encoded by k141_14_6.
- H2O + L-Isoleucine + NAD+ <=> R 2 Oxo 3 methylpentanoate + H+ + NADH + Ammonium in the cytosol. Isoleucine dehydrogenase (EC 1.4.1.20, 1.4.1.9), no gene assigned.
- L-Glutamine + 5-[(5-phospho-1-deoxyribulos-1-ylamino)methylideneamino]-1-(5-phosphoribosyl)imidazole-4-carboxamide => 5-Amino-1-(5-Phospho-D-ribosyl)imidazole-4-carboxamide + D-erythro-1-(Imidazol-4-yl)glycerol 3-phosphate + L-Glutamate + H+ in the cytosol. Imidazole glycerol 3 phosphate synthase (EC 2.4.2.-, 4.1.3.-), encoded by k141_39_371 or (k141_39_371 and k141_39_372).
- D-erythro-1-(Imidazol-4-yl)glycerol 3-phosphate => H2O + 3-(Imidazol-4-yl)-2-oxopropyl phosphate in the cytosol. Imidazoleglycerol phosphate dehydratase (EC 4.2.1.19), encoded by k141_17_27.
- N2-Acetyl-L-ornithine + L-Glutamate <=> N-Acetyl-L-glutamate + L Ornithine in the cytosol. Ornithine transacetylase (EC 2.3.1.35), encoded by k141_34_42.
- Carbamoyl phosphate + L Ornithine <=> L-Citrulline + H+ + Phosphate in the cytosol. Ornithine carbamoyltransferase (EC 2.1.3.3), encoded by k141_34_46 or k141_39_415.
- L methionine R oxide + Reduced thioredoxin => H2O + L-Methionine + Oxidized thioredoxin in the cytosol. L methionine R oxide reductase  trdrd, no gene assigned.
- L Methionine S oxide + Reduced thioredoxin => H2O + L-Methionine + Oxidized thioredoxin in the cytosol. L methionine S oxide reductase  trdrd (EC 1.8.4.13, 1.8.4.14), no gene assigned.
- H2O + 1-(5-Phosphoribosyl)-AMP => 1-(5-Phosphoribosyl)-5-[(5-phosphoribosylamino)methylideneamino]imidazole-4-carboxamide in the cytosol. Phosphoribosyl AMP cyclohydrolase (EC 3.5.4.19), encoded by k141_17_25.
- Methanethiol + O-Succinyl-L-homoserine => H+ + L-Methionine + Succinate in the cytosol. O succinylhomoserine lyase  methanethiol (EC 4.2.99.9), encoded by k141_16_64.
- L-Cysteine + H2O => Hydrogen sulfide + Ammonium + Pyruvate in the cytosol. Tryptophanase  L cysteine (EC 4.4.1.1, 4.4.1.28, 4.4.1.8), encoded by k141_16_64.

Genes: k141_39_409, k141_14_6, k141_17_28, k141_39_372, k141_39_371, k141_17_27, k141_34_46, k141_39_415, k141_34_42, k141_17_25, k141_16_64

Subsystem: Amino acids and related molecules